242619.8 (emmamglass/PATHGENN): beta-Alanine metabolism
Organism: Porphyromonas gingivalis W83
3 reactions and 3 genes.
The model file names no subsystems; reactions are grouped by the subsystem or pathway that their identifiers have in BiGG, VMH, KEGG or MetaCyc, so a group may be only a fragment of its pathway.
The model names genes by KEGG entries, such as pgi:PG_1114. These are probably homologs, not this organism's own genes.

- L-Aspartate + H+ => beta-Alanine + CO2 in the cytosol. L-Aspartate 1-Carboxy-Lyase (Beta-Alanine-Forming) (EC 4.1.1.11, 4.1.1.15), encoded by pgi:PG_1114.
- ATP + beta-Alanine + Pantoate => PAN + PPi + AMP + 2 H+ in the cytosol. Pantoate:Beta-Alanine Ligase (Amp-Forming) (EC 6.3.2.1), encoded by pgi:PG_0477.
- Acrylyl-CoA + FADH2 => Propionyl-CoA + FAD in the cytosol. Propanoyl-Coa:(Acceptor) 2,3-Oxidoreductase (EC 1.3.99.3), encoded by lbj:LBJ_1648.

Genes: pgi:PG_1114, lbj:LBJ_1648, pgi:PG_0477